One subsystem of bin_002 (David-Lee86/min-com-choc), a genome-scale metabolic model of an organism or community that the file does not name: 3 reactions and 6 genes.

- adenine + 5-phospho-α-D-ribose 1-diphosphate => AMP + diphosphate in the cytosol. AMP:pyrophosphate phosphoribosyltransferase, encoded by (bin_002_contig5_3940_4458_-) or (bin_002_contig10_51_590_-).
- H+ + H2O + adenine => ammonium + hypoxanthine in the cytosol. Adenine aminohydrolase, encoded by bin_002_contig14_22122_23813_-.
- hypoxanthine + 5-phospho-α-D-ribose 1-diphosphate => IMP + diphosphate in the cytosol. IMP:pyrophosphate phosphoribosyltransferase, encoded by (bin_002_contig13_10672_11214_-) or (bin_002_contig13_11593_12579_-) or (bin_002_contig13_11234_11593_-).

Subsystem: adenine salvage